Methionine and cysteine metabolism in Klebsiella pneumoniae 1162281
Subsystem of AGORA2 Klebsiella pneumoniae 1162281, a genome-scale metabolic model of Klebsiella pneumoniae 1162281, version 2.01. It holds 36 reactions and 58 genes.
Reactions are grouped by the subsystem they have in other AGORA2 strains.

1. 2-Hydroxy-3-keto-5-methylthiopentenyl-1-phosphate isomerase (HKMPPI), EC 5.3.2.5
   2-Hydroxy-3-keto-5-methylthiopentenyl-1-phosphate => 2,3-diketo-5-methylthio-1-phosphopentane  (cytoplasm)
   Genes: kp1162281_RS13970

2. Acireductone Synthase (Homo Sapiens) (DKMPPD3)
   2,3-diketo-5-methylthio-1-phosphopentane + Water => 1,2-Dihydroxy-5-(Methylthio)Pent-1-En-3-One + proton + hydrogenphosphate  (cytoplasm)
   Genes: kp1162281_RS13970

3. Acireductone Dixoygenase 1 (Homo Sapiens) (DKMPPD2)
   1,2-Dihydroxy-5-(Methylthio)Pent-1-En-3-One + O2 => 2-keto-4-methylthiobutyrate + Formate + proton  (cytoplasm)
   Genes: kp1162281_RS13965 or WP_002894357.1

4. 2-keto-4-methylthiobutyrate transamination (UNK3), EC 2.6.1.5, 2.6.1.57
   2-keto-4-methylthiobutyrate + L-glutamate => 2-Oxoglutarate + L-methionine  (cytoplasm)
   Genes: kp1162281_RS13975

5. Cysteine Transaminase (CYSTA), EC 2.6.1.1, 2.6.1.3
   2-Oxoglutarate + L-cysteine <=> L-glutamate + 3-mercaptopyruvate  (cytoplasm)
   Genes: WP_002883310.1

6. 3-Mercaptopyruvate:Cyanide Sulfurtransferase (HMR_6515), EC 2.8.1.2
   3-mercaptopyruvate + Sulfite => Pyruvate + thiosulfate(2-)  (cytoplasm)
   Genes: kp1162281_RS07645 or WP_002895580.1

7. 3-sulfolactate bisulfite-lyase (SLBSL)
   3-Sulfolactate <=> proton + Pyruvate + Sulfite  (cytoplasm)
   Genes: kp1162281_RS20760 or kp1162281_RS27345 or WP_002907764.1

8. cysteine synthase (Thiosulfate) (CYSS3r), EC 2.5.1.47
   O-Acetyl-L-serine + Reduced thioredoxin + thiosulfate(2-) <=> Acetate + L-cysteine + proton + Sulfite + Oxidized thioredoxin  (cytoplasm)
   Genes: WP_002891871.1 or kp1162281_RS24660

9. Cysteine Desulfhydrase (CYSDS), EC 4.4.1.1
   L-cysteine + Water => Hydrogen sulfide + Ammonium + Pyruvate  (cytoplasm)
   Genes: kp1162281_RS07340 or WP_004149836.1 or kp1162281_RS07250 or WP_019704986.1

10. cysteine synthase (CYSS), EC 2.5.1.47
   O-Acetyl-L-serine + Hydrogen sulfide => Acetate + L-cysteine + proton  (cytoplasm)
   Genes: 1037908.3.1425_8.peg or 1037908.3.2512_7.peg or 1037908.3.4756_5.peg or 1037908.3.4764_7.peg

11. O-Acetyl-L-homoserine succinate-lyase (adding cysteine) (METB1), EC 2.5.1.48
   O-Acetyl-L-homoserine + L-cysteine => Acetate + L-cystathionine + proton  (cytoplasm)
   Genes: 1037908.3.4122.peg

12. Cystathionine G-Lyase (CYSTGL), EC 4.4.1.1
   L-cystathionine + Water => 2-Oxobutanoate + L-cysteine + Ammonium  (cytoplasm)
   Genes: kp1162281_RS07340

13. O-succinylhomoserine lyase (elimination), reversible (SHSL4r), EC 4.2.99.9
   Water + O-Succinyl-L-homoserine <=> 2-Oxobutanoate + proton + Ammonium + Succinate  (cytoplasm)
   Genes: kp1162281_RS21330 or WP_004150388.1

14. O-succinylhomoserine lyase reversible (SHSL1r), EC 4.2.99.9
   L-cysteine + O-Succinyl-L-homoserine <=> L-cystathionine + proton + Succinate  (cytoplasm)
   Genes: WP_004150388.1 or kp1162281_RS21330

15. cystathionine b-lyase (CYSTL), EC 4.4.1.8
   L-cystathionine + Water => L-homocysteine + Ammonium + Pyruvate  (cytoplasm)
   Genes: WP_004149836.1 or WP_019704986.1 or kp1162281_RS07250

16. Adenosylhomocysteinase (AHC), EC 3.3.1.1
   S-Adenosyl-L-homocysteine + Water <=> Adenosine + L-homocysteine  (cytoplasm)
   Genes: WP_026008346.1 or kp1162281_RS11050 or WP_019705366.1 or WP_002890202.1 or kp1162281_RS09650 or kp1162281_RS12500

17. Cystathionine Beta-Synthase (CYSTS), EC 4.2.1.22
   L-homocysteine + L-serine => L-cystathionine + Water  (cytoplasm)
   Genes: 1037908.3.1425_8.peg or 1037908.3.2512_7.peg or 1037908.3.4756_5.peg or 1037908.3.4764_7.peg

18. homocysteine S-methyltransferase (HCYSMT), EC 2.1.1.10
   S-Adenosyl-L-methionine + L-homocysteine => S-Adenosyl-L-homocysteine + proton + L-methionine  (cytoplasm)
   Genes: 1037908.3.2409.peg

19. Methyltransferase (5MTHCYST), EC 2.1.1.-
   5 Methyltetrahydropteroyltri L glutamate + S-Adenosyl-L-homocysteine + proton <=> S-Adenosyl-L-methionine + Tetrahydropteroyltri L glutamate  (cytoplasm)
   Genes: WP_019705807.1 or kp1162281_RS04670 or kp1162281_RS22055

20. S-adenosyl-L-methionine:(S)-coclaurine-N-methyltransferase (AMETCMT)
   S-Adenosyl-L-methionine + (S)-Coclaurine <=> S-Adenosyl-L-homocysteine + proton + (S)-N-Methylcoclaurine  (cytoplasm)
   Genes: kp1162281_RS19435 or WP_019705656.1

21. S-adenosylhomocysteine nucleosidase reversible (AHCYSNS_r), EC 3.2.2.9
   S-Adenosyl-L-homocysteine + Water <=> Adenine + S-Ribosyl-L-homocysteine  (cytoplasm)
   Genes: kp1162281_RS23105 and kp1162281_RS23105

22. S-ribosylhomocysteine cleavage enzyme (RHCCE), EC 4.4.1.21
   S-Ribosyl-L-homocysteine => 4,5-dihydroxy-2,3-pentanedione + L-homocysteine  (cytoplasm)
   Genes: kp1162281_RS04315 or WP_002914351.1

23. Homocysteine Methyltransferase (HCYSMT2), EC 2.1.1.10
   L-homocysteine + S-Methyl-L-methionine => proton + 2 L-methionine  (cytoplasm)
   Genes: kp1162281_RS12460 or WP_004144601.1

24. Methionine Adenosyltransferase (METAT), EC 2.5.1.6
   ATP + Water + L-methionine => S-Adenosyl-L-methionine + hydrogenphosphate + Diphosphate  (cytoplasm)
   Genes: kp1162281_RS05800

25. S-adenosyl-L-methionine:S-adenosyl-L-methionine 3-amino-3-carboxypropyltransferase (AMTH3A3CPT)
   3 S-Adenosyl-L-methionine <=> 3 5-Methylthioadenosine + 4 proton + Nicotianamine  (cytoplasm)
   Genes: WP_002891871.1 or kp1162281_RS24660

26. methionine g lyase (METGL), EC 4.4.1.11
   Water + L-methionine => 2-Oxobutanoate + Methanethiol + Ammonium  (cytoplasm)
   Genes: kp1162281_RS10795

27. L-methionine methanethiol-lyase (METML)
   L-methionine <=> 2-Aminobut-2-enoate + Methanethiol  (cytoplasm)
   Genes: kp1162281_RS10795

28. L-methionine-S-oxide reductase, reversible (METSOXR1r), EC 1.8.4.13, 1.8.4.14
   L-Methionine Sulfoxide + Reduced thioredoxin <=> Water + L-methionine + Oxidized thioredoxin  (cytoplasm)
   Genes: kp1162281_RS01510

29. Methionine Synthase (METS), EC 2.1.1.13
   5-Methyltetrahydrofolate + L-homocysteine => proton + L-methionine + 5,6,7,8-Tetrahydrofolate  (cytoplasm)
   Genes: 1037908.3.493.peg

30. 5 methyltetrahydropteroyltriglutamate homocysteine S methyltransferase (MTHPTGHM), EC 2.1.1.14
   5 Methyltetrahydropteroyltri L glutamate + L-homocysteine => L-methionine + Tetrahydropteroyltri L glutamate  (cytoplasm)
   Genes: 1037908.3.3716_20.peg or 1037908.3.4255_18.peg or 1037908.3.905_18.peg

31. 3-Mercaptolactate:NAD+ Oxidoreductase (MCLOR), EC 1.1.1.27
   3-Mercaptolactate + Nicotinamide adenine dinucleotide <=> proton + 3-mercaptopyruvate + Nicotinamide adenine dinucleotide - reduced  (cytoplasm)
   Genes: kp1162281_RS22105 or WP_019705652.1 or kp1162281_RS19360 or kp1162281_RS08655

32. 3-Mercaptopyruvate Sulfurtransferase (MCPST), EC 2.8.1.2
   hydrogen cyanide + 3-mercaptopyruvate => proton + Pyruvate + thiocyanate  (cytoplasm)
   Genes: kp1162281_RS07645 or WP_002895580.1

33. homoserine O-succinyltransferase (HSST), EC 2.3.1.46
   L-homoserine + Succinyl-CoA => Coenzyme A + O-Succinyl-L-homoserine  (cytoplasm)
   Genes: 1037908.3.498.peg

34. RE3009C
   Phosphoadenosine phosphosulfate + Reduced thioredoxin => 2 proton + adenosine 3,5-bismonophosphate(4-) + Sulfite + Oxidized thioredoxin  (cytoplasm)
   Genes: (unknown gene and kp1162281_RS03460) or WP_019705631.1 or WP_019704637.1

35. Serine acetyltransferase (EC 2.3.1.30) (SERATi)
   Acetyl-CoA + L-serine => O-Acetyl-L-serine + Coenzyme A  (cytoplasm)
   Genes: 1037908.3.1678_1.peg

36. L-Serine Ammonia-Lyase Ec:4.3.1.17 (r0060)
   L-serine => Ammonium + Pyruvate  (cytoplasm)
   Genes: (kp1162281_RS03335 or kp1162281_RS10325) and (kp1162281_RS03335 or kp1162281_RS10325)